Cardiolipin Biosynthesis CL(14:0/15:1(11Z)/18:1(9Z)/25:1(9Z)) (SMP0008003, PW008861)

Organism: Saccharomyces cerevisiae
Category: Metabolic

Description
The biosynthesis of cardiolipin (CL) begins in the endoplasmic reticulum. Glycerone phosphate interacts with an NADPH resulting in the release of NADP and glycerol 3-phosphate. Glycerol 3-phosphate reacts with glycerol-3-phosphate O-acyltransferase resulting in the release of 1-acyl-sn-glycerol 3-phosphate (lysophosphatidic acid or LysoPA). The resulting compound reacts with an acyl-CoA via lysophosphatidate acyltransferase, resulting in the release of a phosphatidic acid (PA or 1,2-diacyl-sn-glycerol 3-phosphate). Phosphatidic acid is transported to the mitochondrial outer membrane. Once in, it gets transported into the mitochondrial inner membrane. The phosphatidic acid reacts with cytidine triphosphate through a phosphatidate cytidyltransferase resulting in the release of a CDP-diacylglycerol (CDP-DG). The resulting compound reacts with a glycerol 3-phosphate through a CDP-diacylglycerol-glycerol-3-phosphate 3-phosphatidyltransferase resulting in the release of cytidine monophosphate and phosphatidylglycerophosphate (PGP). PGP reacts with phosphatidylglycerophosphatase GEP4 resulting in the release of phosphatidylglycerol (PG). PG reacts with a CDP-DG through a cardiolipin synthase resulting in the release of CL and cytidine monophosphate. Cardiolipin remodelling begins with the removal of an acyl chain to form 1-monolysocardiolipin (1-MLCL) via the lipase Cld1p. This is followed by the enzyme Taz1p transferring an acyl chain from a phospholipid (e.g. phosphatidylcholine) to reform cardiolipin.

Steps
1. Hydrogen Ion + Glycerone phosphate + NADPH => NADP + Glycerol 3-phosphate
2. (2E)-Hexadecenoyl-CoA + Glycerol 3-phosphate => Coenzyme A + 1-palmitoylglycerol 3-phosphate; catalysed by Glycerol-3-phosphate O-acyltransferase (GPT2, SCT1)
3. Palmityl-CoA + 1-palmitoylglycerol 3-phosphate => Coenzyme A + PA(14:0/15:1(11Z)); catalysed by oleoyl-CoA: lysophosphatidate acyltransferase (LOA1, ALE1, TGL4, SLC1, TGL5)
4. Transport: PA(14:0/15:1(11Z)) [Mitochondrial Outer Membrane] => PA(14:0/15:1(11Z)) [Inner Membrane]; transporter: Ups1/Mdm35p heterodimer (UPS1, MDM35)
5. Transport: PA(14:0/15:1(11Z)) [Endoplasmic Reticulum] => PA(14:0/15:1(11Z)) [Mitochondrial Outer Membrane]; transporter: ERMES COMPLEX (MMM1, MDM12, MDM10, MDM34)
6. Cytidine triphosphate + PA(14:0/15:1(11Z)) + Hydrogen Ion => CDP-DG(14:0/15:1(11Z)) + Pyrophosphate; catalysed by Phosphatidate cytidylyltransferase (CDS1, TAM41); EC 2.7.7.41
7. CDP-DG(14:0/15:1(11Z)) + Glycerol 3-phosphate => Cytidine monophosphate + PGP(16:0/16:0) + Hydrogen Ion; catalysed by CDP-diacylglycerol--glycerol-3-phosphate 3-phosphatidyltransferase (PGS1); EC 2.7.8.5
8. Water + PGP(16:0/16:0) => PG(16:0/16:0) + Phosphate; catalysed by Phosphatidylglycerophosphatase GEP4, mitochondrial (GEP4); EC 3.1.3.27
9. CDP-DG(18:1(9Z)/25:1(9Z)) + PG(16:0/16:0) => Cytidine monophosphate + Hydrogen Ion + CL(14:0/15:1(11Z)/18:1(9Z)/25:1(9Z)); catalysed by Cardiolipin synthase (CMP-forming) (CRD1); EC 2.7.8.41
10. CL(14:0/15:1(11Z)/18:1(9Z)/25:1(9Z)) => CL(14:0/15:1(11Z)/18:1(9Z)/25:1(9Z)) (the change is not specified)
11. CL(14:0/15:1(11Z)/18:1(9Z)/25:1(9Z)) => 1-MLCL(0:0/16:0/16:0/16:0); catalysed by lipase Cldp1 (CENPK1137D_3078)
12. 1-MLCL(0:0/16:0/16:0/16:0) => 2-MLCL(16:0/16:0/16:0/0:0)
13. 2-MLCL(16:0/16:0/16:0/0:0) => 2-MLCL(16:0/16:0/16:0/0:0) (the change is not specified)
14. 2-MLCL(16:0/16:0/16:0/0:0) => CL(14:0/15:1(11Z)/18:1(9Z)/25:1(9Z)); catalysed by transacylase Taz1p (CENPK1137D_1833)

Proteins
Glycerol-3-phosphate O-acyltransferase 2 (GPT2, P36148); Glycerol-3-phosphate O-acyltransferase 1 (SCT1, P32784); acyl-CoA:lyso-phospholipid acyltransferase (ALE1, Q08548); Probable 1-acyl-sn-glycerol-3-phosphate acyltransferase (SLC1, P33333); Lipase 4 (TGL4, P36165); Lysophosphatidic acid:oleoyl-CoA acyltransferase 1 (LOA1, Q06508); Lipase 5 (TGL5, Q12043); CDP-diacylglycerol--glycerol-3-phosphate 3-phosphatidyltransferase (PGS1, P25578); Phosphatidate cytidylyltransferase, mitochondrial (TAM41, P53230); Phosphatidylglycerophosphatase GEP4, mitochondrial (GEP4, P38812); Protein UPS1, mitochondrial (UPS1, Q05776); Mitochondrial distribution and morphology protein 34 (MDM34, P53083); Phosphatidate cytidylyltransferase (CDS1, P38221); Mitochondrial distribution and morphology protein 35 (MDM35, O60200); Maintenance of mitochondrial morphology protein 1 (MMM1, P41800); Mitochondrial distribution and morphology protein 10 (MDM10, P18409); Mitochondrial distribution and morphology protein 12 (MDM12, Q92328); Cardiolipin synthase (CMP-forming) (CRD1, Q07560); lipase Cldp1 (CENPK1137D_3078, N1P9W4); transacylase Taz1p (CENPK1137D_1833, N1NWI7)

Metabolites
(2E)-Hexadecenoyl-CoA; 1-MLCL(0:0/16:0/16:0/16:0); 1-palmitoylglycerol 3-phosphate; 2-MLCL(16:0/16:0/16:0/0:0); CDP-DG(14:0/15:1(11Z)); CDP-DG(18:1(9Z)/25:1(9Z)); CL(14:0/15:1(11Z)/18:1(9Z)/25:1(9Z)); Coenzyme A; Cytidine monophosphate; Cytidine triphosphate; Glycerol 3-phosphate; Glycerone phosphate; Hydrogen Ion; NADP; NADPH; PA(14:0/15:1(11Z)); PG(16:0/16:0); PGP(16:0/16:0); Palmityl-CoA; Phosphate; Pyrophosphate; Water